Transport, extracellular in Homo sapiens
Subsystem of SK_OV_3_Zielinski_2017_core (PhysiCelldFBA/dfba_sbml_models), a genome-scale metabolic model of Homo sapiens. It holds 38 reactions and 52 genes.
The model file names no subsystems; reactions are grouped by the subsystem or pathway that their identifiers have in BiGG, VMH, KEGG or MetaCyc, so a group may be only a fragment of its pathway.

- L-Alanine [extracellular space] + H+ [extracellular space] <=> L-Alanine [cytosol] + H+ [cytosol]. L-alanine reversible transport via proton symport, encoded by SLC36A1.
- L-Arginine [extracellular space] + Sodium [extracellular space] <=> L-Arginine [cytosol] + Sodium [cytosol]. L-arginine transport in via sodium symport, encoded by SLC6A14.
- L-Asparagine [extracellular space] + Sodium [extracellular space] <=> L-Asparagine [cytosol] + Sodium [cytosol]. L-asparagine transport in via sodium symport, encoded by SLC6A14 or SLC38A4 or SLC38A2 or SLC38A1.
- Choline [extracellular space] + Sodium [extracellular space] <=> Choline [cytosol] + Sodium [cytosol]. choline, sodium cotransport, encoded by SLC5A7.
- Citrate [extracellular space] + 2 Sodium [extracellular space] <=> Citrate [cytosol] + 2 Sodium [cytosol]. citrate transport via sodium symport, encoded by SLC13A2.
- CO2 [extracellular space] <=> CO2 [cytosol]. CO2 transporter via diffusion, no gene assigned.
- L-Glutamine [extracellular space] + Sodium [extracellular space] => L-Glutamine [cytosol] + Sodium [cytosol]. L-glutamine reversible transport via sodium symport, encoded by SLC6A14 or SLC38A4 or SLC38A2 or SLC38A1.
- Glycine [extracellular space] + H+ [extracellular space] <=> Glycine [cytosol] + H+ [cytosol]. glycine reversible transport via proton symport, encoded by SLC36A1.
- Glycine [extracellular space] + Sodium [extracellular space] => Glycine [cytosol] + Sodium [cytosol]. glycine transport via sodium symport, encoded by SLC6A14 or SLC38A4 or SLC38A2 or SLC38A1.
- H2O [extracellular space] <=> H2O [cytosol]. H2O transport via diffusion, encoded by SLC5A1.
- L-Isoleucine [extracellular space] + Sodium [extracellular space] => L-Isoleucine [cytosol] + Sodium [cytosol]. L-isoleucine transport in via sodium symport, encoded by SLC6A14.
- H+ [extracellular space] + L-Lactate [extracellular space] <=> H+ [cytosol] + L-Lactate [cytosol]. L-lactate reversible transport via proton symport, encoded by SLC16A1 or SLC16A7 or SLC16A8 or SLC16A3.
- L-Leucine [extracellular space] + Sodium [extracellular space] => L-Leucine [cytosol] + Sodium [cytosol]. L-leucine transport in via sodium symport, encoded by SLC6A14 or SLC3A2 or SLC38A4 or SLC38A1 or SLC7A1 or SLC7A2 or SLC7A3.
- L-Lysine [extracellular space] + Sodium [extracellular space] => L-Lysine [cytosol] + Sodium [cytosol]. L-lysine transport in via sodium symport, encoded by SLC6A14 or SLC22A5.
- Sodium [extracellular space] => Sodium [cytosol]. sodium transport (uniport), encoded by SLC5A3 or SLC5A5 or SLC5A1.
- Sodium [cytosol] + H+ [extracellular space] <=> H+ [cytosol] + Sodium [extracellular space]. sodium proton antiporter (H:NA is 1:1), encoded by SLC9A2 or SLC9A3 or SLC9A4 or SLC9A5 or SLC9A1.
- 2 Chloride [extracellular space] + Sodium [extracellular space] + Ammonium [extracellular space] <=> 2 Chloride [cytosol] + Sodium [cytosol] + Ammonium [cytosol]. Na+-K+-Cl- cotransport (NH4+), encoded by SLC12A1 or SLC12A2.
- Chloride [extracellular space] + potassium [extracellular space] <=> Chloride [cytosol] + potassium [cytosol]. K+-Cl- cotransport, encoded by SLC12A5 or SLC12A4 or SLC12A6 or SLC12A7.
- 2 Chloride [extracellular space] + potassium [extracellular space] + Sodium [extracellular space] <=> 2 Chloride [cytosol] + potassium [cytosol] + Sodium [cytosol]. Na+-K+-Cl- cotransport, encoded by SLC12A1 or SLC12A2.
- potassium [cytosol] + L-Aspartate [extracellular space] + H+ [extracellular space] + 3 Sodium [extracellular space] => L-Aspartate [cytosol] + H+ [cytosol] + 3 Sodium [cytosol] + potassium [extracellular space]. L-aspartate transport via Na, H symport and K antiport, encoded by SLC1A1 or SLC1A2 or SLC1A3 or SLC1A6 or SLC1A7.
- L-Aspartate [cytosol] => L-Aspartate [extracellular space]. Diffusion of aspartate into blood, no gene assigned.
- ATP [cytosol] + H2O [cytosol] + Sodium [cytosol] + potassium [extracellular space] => ADP [cytosol] + H+ [cytosol] + potassium [cytosol] + Phosphate [cytosol] + Sodium [extracellular space]. Na+/K+ exchanging ATPase (EC 3.6.3.9), encoded by (ATP1B1 and ATP1A3) or (ATP1A2 and ATP1B4) or (ATP1B3 and ATP1A1) or (ATP1B1 and ATP1A4) or (ATP1B2 and ATP1A3) or (ATP1B2 and ATP1A1) or (ATP1B2 and ATP1A2) or (ATP1B1 and ATP1A1) or (ATP1B4 and ATP1A1) or (ATP1A4 and ATP1B4) or (ATP1B1 and ATP1A2).
- potassium [cytosol] + L-Glutamate [extracellular space] + H+ [extracellular space] + 3 Sodium [extracellular space] => L-Glutamate [cytosol] + H+ [cytosol] + 3 Sodium [cytosol] + potassium [extracellular space]. Glutamate transport via Na, H symport and K antiport, encoded by SLC1A1 or SLC1A2 or SLC1A3 or SLC1A6 or SLC1A7.
- ATP [cytosol] + L-Glutamate [cytosol] + H2O [cytosol] => ADP [cytosol] + H+ [cytosol] + Phosphate [cytosol] + L-Glutamate [extracellular space]. L-glutamate secretion via secretory vesicle (ATP driven) (EC 3.6.3.21), encoded by SLC17A6 or SLC17A7 or SLC17A8.
- O2 [extracellular space] <=> O2 [cytosol]. o2 transport (diffusion), no gene assigned.
- Sodium [extracellular space] + L-Phenylalanine [extracellular space] => Sodium [cytosol] + L-Phenylalanine [cytosol]. L-phenylalanine transport in via sodium symport, encoded by SLC6A14 or SLC38A4 or SLC38A2 or SLC38A1 or SLC7A1 or SLC7A2 or SLC7A3.
- 2 H+ [cytosol] + Phosphate [cytosol] <=> 2 H+ [mitochondrion] + Phosphate [mitochondrion]. phosphate mitochondrial transport via proton symport, no gene assigned.
- 1.5 Sodium [extracellular space] + Phosphate [extracellular space] <=> 1.5 Sodium [cytosol] + Phosphate [cytosol]. phosphate transport in/out via Na+ symporter, encoded by SLC20A1 or SLC20A2.
- H+ [extracellular space] + L-Proline [extracellular space] <=> H+ [cytosol] + L-Proline [cytosol]. L-proline reversible transport via proton symport, encoded by SLC36A1.
- Sodium [extracellular space] + L-Proline [extracellular space] => Sodium [cytosol] + L-Proline [cytosol]. Na+/Proline-L symporter, encoded by SLC38A4 or SLC38A2 or SLC38A1.
- Sodium [extracellular space] + L-Serine [extracellular space] <=> Sodium [cytosol] + L-Serine [cytosol]. L-serine via sodium symport, encoded by SLC6A14 or SLC38A4 or SLC38A2 or SLC38A1.
- Sodium [extracellular space] + L-Threonine [extracellular space] => Sodium [cytosol] + L-Threonine [cytosol]. L-threonine  via sodium symport, encoded by SLC6A14 or SLC38A2 or SLC38A1.
- Sodium [extracellular space] + L-Tryptophan [extracellular space] => Sodium [cytosol] + L-Tryptophan [cytosol]. L-tryptophan transport in via sodium symport, encoded by SLC6A14.
- Sodium [extracellular space] + L-Tyrosine [extracellular space] => Sodium [cytosol] + L-Tyrosine [cytosol]. L-tyrosine transport in via sodium symport, encoded by SLC6A14.
- Urea [extracellular space] <=> Urea [cytosol]. Urea transport via facilitate diffusion, encoded by SLC14A1 or SLC14A2 or SLC5A5 or SLC5A1.
- Sodium [extracellular space] + L-Valine [extracellular space] => Sodium [cytosol] + L-Valine [cytosol]. L-valine transport in via sodium symport, encoded by SLC6A14.
- Bicarbonate [cytosol] + 2 Chloride [extracellular space] => 2 Chloride [cytosol] + Bicarbonate [extracellular space]. chloride transport via bicarbonate countertransport (2:1), encoded by SLC26A6 or SLC26A6 or SLC26A6.
- Bicarbonate [extracellular space] + Sodium [extracellular space] <=> Bicarbonate [cytosol] + Sodium [cytosol]. bicarbonate transport (Na/HCO3 cotransport), encoded by SLC4A7.